One subsystem of Path2Models BMID000000140974, a genome-scale metabolic model of Nitrosomonas eutropha (strain C91): 18 reactions and 35 genes.
The model assigns no subsystems; reactions are grouped by the KEGG pathway of their KEGG reaction, so a group may be only a fragment of its pathway. Arrows are two-way because the pipeline did not curate directions.

reaction | equation | compartment | EC | gene rule | PMID
D-fructose-1,6-bisphosphate D-glyceraldehyde-3-phosphate-lyase (glycerone-phosphate-forming) | D-fructofuranose 1,6-bisphosphate(4-) <=> D-glyceraldehyde 3-phosphate + glycerone phosphate | intracellular | 4.1.2.13 | Neut_1581 or Neut_1996 or MetaCyc_GHT6_1611_MONOMER or MetaCyc_GHT6_2034_MONOMER | -
Sedoheptulose-7-phosphate:D-glyceraldehyde-3-phosphate glycolaldehyde transferase | sedoheptulose 7-phosphate(2-) + D-glyceraldehyde 3-phosphate <=> D-xylulose 5-phosphate(2-) + D-ribose 5-phosphate | intracellular | 2.2.1.1 | Neut_1577 or MetaCyc_GHT6_1607_MONOMER | -
ATP:D-ribose-5-phosphate diphosphotransferase | H(+) + AMP + 5-phosphoribosyl diphosphate <=> ATP + D-ribose 5-phosphate | intracellular | 2.7.6.1 | Neut_1140 or MetaCyc_GHT6_1163_MONOMER | -
D-ribose-5-phosphate aldose-ketose-isomerase | D-ribulose 5-phosphate(2-) <=> D-ribose 5-phosphate | intracellular | 5.3.1.20, 5.3.1.6 | Neut_1829 or MetaCyc_GHT6_1868_MONOMER | -
D-Ribose 1,5-phosphomutase | alpha-D-ribose 1-phosphate(2-) <=> D-ribose 5-phosphate | intracellular | 5.4.2.2, 5.4.2.7 | Neut_2007 or Neut_2184 | -
D-Ribulose-5-phosphate 3-epimerase | D-xylulose 5-phosphate(2-) <=> D-ribulose 5-phosphate(2-) | intracellular | 5.1.3.1 | Neut_2096 or MetaCyc_GHT6_2137_MONOMER | -
6-phospho-D-gluconate:NADP+ 2-oxidoreductase (decarboxylating) | CO(2) + D-ribulose 5-phosphate(2-) + NADPH <=> 6-phosphonatooxy-D-gluconate + NADP(+) | intracellular | 1.1.1.-, 1.1.1.44 | Neut_2144 or Neut_2432 or MetaCyc_GHT6_2185_MONOMER or MetaCyc_GHT6_2475_MONOMER | -
6-Phospho-D-glucono-1,5-lactone lactonohydrolase | H2O + 6-O-phosphono-D-glucono-1,5-lactone <=> H(+) + 6-phosphonatooxy-D-gluconate | intracellular | 3.1.1.31 | Neut_0430 or MetaCyc_GHT6_442_MONOMER | -
D-glucose-6-phosphate:NADP+ 1-oxidoreductase | H(+) + 6-O-phosphono-D-glucono-1,5-lactone + NADPH <=> NADP(+) + beta-D-glucose 6-phosphate(2-) | intracellular | 1.1.1.49 | Neut_2143 or Neut_2431 or MetaCyc_GHT6_2184_MONOMER or MetaCyc_GHT6_2474_MONOMER | -
alpha-D-Glucose 6-phosphate ketol-isomerase | alpha-D-glucose 6-phosphate(2-) <=> beta-D-glucose 6-phosphate(2-) | intracellular | 5.1.3.15, 5.3.1.9 | Neut_0609 or Neut_2433 or Neut_2456 | -
D-Fructose 6-phosphate:D-glyceraldehyde-3-phosphate glycolaldehyde transferase | D-xylulose 5-phosphate(2-) + D-erythrose 4-phosphate(2-) <=> D-glyceraldehyde 3-phosphate + beta-D-fructofuranose 6-phosphate(2-) | intracellular | 2.2.1.1 | Neut_1577 or MetaCyc_GHT6_1607_MONOMER | -
sedoheptulose-7-phosphate:D-glyceraldehyde-3-phosphate glyceronetransferase | D-erythrose 4-phosphate(2-) + beta-D-fructofuranose 6-phosphate(2-) <=> sedoheptulose 7-phosphate(2-) + D-glyceraldehyde 3-phosphate | intracellular | 2.2.1.2 | Neut_2089 or MetaCyc_GHT6_2130_MONOMER | -
ATP:D-fructose-6-phosphate 1-phosphotransferase | H(+) + D-fructofuranose 1,6-bisphosphate(4-) + ADP <=> ATP + beta-D-fructofuranose 6-phosphate(2-) | intracellular | 2.7.1.11 | Neut_0787 or Neut_1176 or MetaCyc_GHT6_804_MONOMER | -
D-Fructose-1,6-bisphosphate 1-phosphohydrolase | H2O + D-fructofuranose 1,6-bisphosphate(4-) <=> beta-D-fructofuranose 6-phosphate(2-) + phosphate | intracellular | 3.1.3.11 | Neut_1176 or Neut_0787 or MetaCyc_GHT6_1199_MONOMER | -
alpha-D-Glucose 6-phosphate ketol-isomerase | beta-D-fructofuranose 6-phosphate(2-) <=> alpha-D-glucose 6-phosphate(2-) | intracellular | 5.3.1.9 | Neut_0609 or Neut_2433 or MetaCyc_GHT6_623_MONOMER | -
ADP:D-fructose-6-phosphate 1-phosphotransferase | H(+) + AMP + D-fructofuranose 1,6-bisphosphate(4-) <=> ADP + beta-D-fructofuranose 6-phosphate(2-) | intracellular | 2.7.1.146 | Neut_0787 or Neut_1176 | -
ATP:(R)-glycerate 2-phosphotransferase | H(+) + 2-phospho-D-glycerate + ADP <=> D-glycerate + ATP | intracellular | 2.7.1.165, 2.7.1.31 | MetaCyc_GHT6_2501_MONOMER | -
D-Glucono-1,5-lactone lactonohydrolase | H2O + D-glucono-1,5-lactone <=> H(+) + D-gluconate | intracellular | 3.1.1.17 | - | -

Subsystem: Pentose phosphate pathway